Organism: Saccharomyces cerevisiae
Category: Metabolite Pathway / Metabolic

Steps:
1. Hydrogen Ion + Glycerone phosphate + NADPH => NADP + Glycerol 3-phosphate
2. (2E)-Hexadecenoyl-CoA + Glycerol 3-phosphate => Coenzyme A + 1-palmitoylglycerol 3-phosphate; catalysed by Glycerol-3-phosphate O-acyltransferase (GPT2, SCT1)
3. Palmityl-CoA + 1-palmitoylglycerol 3-phosphate => Coenzyme A + PA(10:0/15:1(11Z)); catalysed by oleoyl-CoA: lysophosphatidate acyltransferase (LOA1, ALE1, TGL4, SLC1, TGL5)
4. Transport: PA(10:0/15:1(11Z)) [Mitochondrial Outer Membrane] => PA(10:0/15:1(11Z)) [Inner Membrane]; transporter: Ups1/Mdm35p heterodimer (UPS1, MDM35)
5. Transport: PA(10:0/15:1(11Z)) [Endoplasmic Reticulum] => PA(10:0/15:1(11Z)) [Mitochondrial Outer Membrane]; transporter: ERMES COMPLEX (MMM1, MDM12, MDM10, MDM34)
6. Cytidine triphosphate + Hydrogen Ion + PA(10:0/15:1(11Z)) => Pyrophosphate + CDP-DG(10:0/15:1(11Z)); catalysed by Phosphatidate cytidylyltransferase (CDS1, TAM41); EC 2.7.7.41
7. Glycerol 3-phosphate + CDP-DG(10:0/15:1(11Z)) => Cytidine monophosphate + PGP(16:0/16:0) + Hydrogen Ion; catalysed by CDP-diacylglycerol--glycerol-3-phosphate 3-phosphatidyltransferase (PGS1); EC 2.7.8.5
8. Water + PGP(16:0/16:0) => PG(16:0/16:0) + Phosphate; catalysed by Phosphatidylglycerophosphatase GEP4, mitochondrial (GEP4); EC 3.1.3.27
9. PG(16:0/16:0) + CDP-DG(15:1(9Z)/20:0) => Cytidine monophosphate + Hydrogen Ion + CL(10:0/15:1(11Z)/15:1(9Z)/20:0); catalysed by Cardiolipin synthase (CMP-forming) (CRD1); EC 2.7.8.41
10. CL(10:0/15:1(11Z)/15:1(9Z)/20:0) => CL(10:0/15:1(11Z)/15:1(9Z)/20:0) (the change is not specified)
11. CL(10:0/15:1(11Z)/15:1(9Z)/20:0) => 1-MLCL(0:0/16:0/16:0/16:0); catalysed by lipase Cldp1 (CENPK1137D_3078)
12. 1-MLCL(0:0/16:0/16:0/16:0) => 2-MLCL(16:0/16:0/16:0/0:0)
13. 2-MLCL(16:0/16:0/16:0/0:0) => 2-MLCL(16:0/16:0/16:0/0:0) (the change is not specified)
14. 2-MLCL(16:0/16:0/16:0/0:0) => CL(10:0/15:1(11Z)/15:1(9Z)/20:0); catalysed by transacylase Taz1p (CENPK1137D_1833)

Proteins:
Glycerol-3-phosphate O-acyltransferase 2 (GPT2, P36148); Glycerol-3-phosphate O-acyltransferase 1 (SCT1, P32784); acyl-CoA:lyso-phospholipid acyltransferase (ALE1, Q08548); Probable 1-acyl-sn-glycerol-3-phosphate acyltransferase (SLC1, P33333); Lipase 4 (TGL4, P36165); Lysophosphatidic acid:oleoyl-CoA acyltransferase 1 (LOA1, Q06508); Lipase 5 (TGL5, Q12043); CDP-diacylglycerol--glycerol-3-phosphate 3-phosphatidyltransferase (PGS1, P25578); Phosphatidate cytidylyltransferase, mitochondrial (TAM41, P53230); Phosphatidylglycerophosphatase GEP4, mitochondrial (GEP4, P38812); Protein UPS1, mitochondrial (UPS1, Q05776); Mitochondrial distribution and morphology protein 34 (MDM34, P53083); Phosphatidate cytidylyltransferase (CDS1, P38221); Mitochondrial distribution and morphology protein 35 (MDM35, O60200); Maintenance of mitochondrial morphology protein 1 (MMM1, P41800); Mitochondrial distribution and morphology protein 10 (MDM10, P18409); Mitochondrial distribution and morphology protein 12 (MDM12, Q92328); Cardiolipin synthase (CMP-forming) (CRD1, Q07560); lipase Cldp1 (CENPK1137D_3078, N1P9W4); transacylase Taz1p (CENPK1137D_1833, N1NWI7)

Metabolites:
(2E)-Hexadecenoyl-CoA; 1-MLCL(0:0/16:0/16:0/16:0); 1-palmitoylglycerol 3-phosphate; 2-MLCL(16:0/16:0/16:0/0:0); CDP-DG(10:0/15:1(11Z)); CDP-DG(15:1(9Z)/20:0); CL(10:0/15:1(11Z)/15:1(9Z)/20:0); Coenzyme A; Cytidine monophosphate; Cytidine triphosphate; Glycerol 3-phosphate; Glycerone phosphate; Hydrogen Ion; NADP; NADPH; PA(10:0/15:1(11Z)); PG(16:0/16:0); PGP(16:0/16:0); Palmityl-CoA; Phosphate; Pyrophosphate; Water

Summary:
The biosynthesis of cardiolipin (CL) begins in the endoplasmic reticulum. Glycerone phosphate interacts with an NADPH resulting in the release of NADP and glycerol 3-phosphate. Glycerol 3-phosphate reacts with glycerol-3-phosphate O-acyltransferase resulting in the release of 1-acyl-sn-glycerol 3-phosphate (lysophosphatidic acid or LysoPA). The resulting compound reacts with an acyl-CoA via lysophosphatidate acyltransferase, resulting in the release of a phosphatidic acid (PA or 1,2-diacyl-sn-glycerol 3-phosphate). Phosphatidic acid is transported to the mitochondrial outer membrane. Once in, it gets transported into the mitochondrial inner membrane. The phosphatidic acid reacts with cytidine triphosphate through a phosphatidate cytidyltransferase resulting in the release of a CDP-diacylglycerol (CDP-DG). The resulting compound reacts with a glycerol 3-phosphate through a CDP-diacylglycerol-glycerol-3-phosphate 3-phosphatidyltransferase resulting in the release of cytidine monophosphate and phosphatidylglycerophosphate (PGP). PGP reacts with phosphatidylglycerophosphatase GEP4 resulting in the release of phosphatidylglycerol (PG). PG reacts with a CDP-DG through a cardiolipin synthase resulting in the release of CL and cytidine monophosphate. Cardiolipin remodelling begins with the removal of an acyl chain to form 1-monolysocardiolipin (1-MLCL) via the lipase Cld1p. This is followed by the enzyme Taz1p transferring an acyl chain from a phospholipid (e.g. phosphatidylcholine) to reform cardiolipin.

References:
PMID 8196651, PMID 7961476, PMID 15210723, PMID 7476212, PMID 8789261, PMID 9169874, PMID 11544256, PMID 8196765, PMID 24374639, PMID 7608137, PMID 1332308, PMID 8972579, PMID 8203164

Pathway: Cardiolipin Biosynthesis CL(10:0/15:1(11Z)/15:1(9Z)/20:0) (SMP0004119, PW004917)